One subsystem of Sinorhizobium_meliloti_BL225C_SEED_model (diCenzo-GC/S_meliloti_pSymA_swapping), a genome-scale metabolic model of Sinorhizobium meliloti BL225C: 8 reactions and 10 genes.
The model file names no subsystems; reactions are grouped by the subsystem or pathway that their identifiers have in BiGG, VMH, KEGG or MetaCyc, so a group may be only a fragment of its pathway.

reaction | equation | compartment | EC | gene rule | PMID
5-methyltetrahydrofolate:NADP+ oxidoreductase | NADP + 5-Methyltetrahydrofolate ⇌ H+ + 5-10-Methylenetetrahydrofolate + NADPH | cytosol_0 | 1.7.99.5 | Annotated_BL225C.CDS.9154 or Annotated_BL225C.CDS.8932 | -
5-methyltetrahydrofolate:NAD+ oxidoreductase | 5-Methyltetrahydrofolate + NAD ⇌ H+ + NADH + 5-10-Methylenetetrahydrofolate | cytosol_0 | 1.5.1.20 | Annotated_BL225C.CDS.9154 or Annotated_BL225C.CDS.8932 | -
5,10-methylenetetrahydrofolate:NADP+ oxidoreductase | NADP + 5-10-Methylenetetrahydrofolate ⇌ 5-10-Methenyltetrahydrofolate + NADPH | cytosol_0 | 1.5.1.5 | (Annotated_BL225C.CDS.10323 or Annotated_BL225C.CDS.7445) and (Annotated_BL225C.CDS.10323 or Annotated_BL225C.CDS.7445) | -
5,10-Methenyltetrahydrofolate 5-hydrolase(decyclizing) | H2O + 5-10-Methenyltetrahydrofolate ⇌ 10-Formyltetrahydrofolate + H+ | cytosol_0 | 3.5.4.9 | ((Annotated_BL225C.CDS.10323 or Annotated_BL225C.CDS.7445) and (Annotated_BL225C.CDS.10323 or Annotated_BL225C.CDS.7445)) or Annotated_BL225C.CDS.9346 | -
Formate:tetrahydrofolate ligase (ADP-forming) | ATP + Tetrahydrofolate + Formate ⇌ 10-Formyltetrahydrofolate + Phosphate + ADP | cytosol_0 | 3.5.4.9 | Annotated_BL225C.CDS.9346 | -
5-Formyltetrahydrofolate cyclo-ligase (ADP-forming) | ATP + 5-Formyltetrahydrofolate → 5-10-Methenyltetrahydrofolate + Phosphate + ADP | cytosol_0 | 6.3.3.2 | Annotated_BL225C.CDS.10317 or Annotated_BL225C.CDS.9722 | -
5,6,7,8-Tetrahydrofolate:NADP+ oxidoreductase | NADP + Tetrahydrofolate ⇌ H+ + Dihydrofolate + NADPH | cytosol_0 | 1.5.1.3 | (Annotated_BL225C.CDS.2092 or Annotated_BL225C.CDS.8950) or Annotated_BL225C.CDS.7938 | -
Dihydrofolate:NADP+ oxidoreductase | NADP + Dihydrofolate ⇌ H+ + Folate + NADPH | cytosol_0 | 1.5.1.3 | (Annotated_BL225C.CDS.2092 or Annotated_BL225C.CDS.8950) or Annotated_BL225C.CDS.7938 | -

Subsystem: One carbon pool by folate